Cardiolipin Biosynthesis CL(10:0/i-20:0/i-24:0/i-24:0) (SMP0256752)

Organism: Mus musculus
Category: Metabolite Pathway / Metabolic

Summary:
Cardiolipin (CL) is an important component of the inner mitochondrial membrane where it constitutes about 20% of the total lipid composition. It is essential for the optimal function of numerous enzymes that are involved in mitochondrial energy metabolism (Wikipedia). Cardiolipin biosynthesis occurs mainly in the mitochondria, but there also exists an alternative synthesis route for CDP-diacylglycerol that takes place in the endoplasmic reticulum. This second route may supplement this pathway. All membrane-localized enzymes are coloured dark green in the image. First, dihydroxyacetone phosphate (or glycerone phosphate) from glycolysis is used by the cytosolic enzyme glycerol-3-phosphate dehydrogenase [NAD(+)] to synthesize sn-glycerol 3-phosphate. Second, the mitochondrial outer membrane enzyme glycerol-3-phosphate acyltransferase esterifies an acyl-group to the sn-1 position of sn-glycerol 3-phosphate to form 1-acyl-sn-glycerol 3-phosphate (lysophosphatidic acid or LPA). Third, the enzyme 1-acyl-sn-glycerol-3-phosphate acyltransferase converts LPA into phosphatidic acid (PA or 1,2-diacyl-sn-glycerol 3-phosphate) by esterifying an acyl-group to the sn-2 position of the glycerol backbone. PA is then transferred to the inner mitochondrial membrane to continue cardiolipin synthesis. Fourth, magnesium-dependent phosphatidate cytidylyltransferase catalyzes the conversion of PA into CDP-diacylglycerol. Fifth, CDP-diacylglycerol--glycerol-3-phosphate 3-phosphatidyltransferase synthesizes phosphatidylglycerophosphate (PGP). Sixth, phosphatidylglycerophosphatase and protein-tyrosine phosphatase dephosphorylates PGP to form phosphatidylglycerol (PG). Last, cardiolipin synthase catalyzes the synthesis of cardiolipin by transferring a phosphatidyl group from a second CDP-diacylglycerol to PG. It requires a divalent metal cation cofactor.

Reactions among these elements:
1. Dihydroxyacetone phosphate + NADH => Glycerol 3-phosphate + NAD; catalyst: Glycerol-3-phosphate dehydrogenase [NAD(+)], cytoplasmic (Gpd1)
2. Decanoyl-CoA + Glycerol 3-phosphate => Coenzyme A + LysoPA(10:0/0:0); catalyst: Glycerol-3-phosphate acyltransferase (Gpam), glycerol-3-phosphate acyltransferase
3. LysoPA(10:0/0:0) + Isoeicosanoyl-CoA => Coenzyme A + PA(10:0/i-20:0); catalyst: 1-Acyl-sn-glycerol-3-phosphate acyltransferase epsilon

Proteins:
Glycerol-3-phosphate dehydrogenase [NAD(+)], cytoplasmic (Gpd1, P13707); Glycerol-3-phosphate dehydrogenase [NAD(+)], cytoplasmic (Gpd1, Q5DTS5); 1-Acyl-sn-glycerol-3-phosphate acyltransferase epsilon (Agpat5, Q9D1E8); 1-acyl-sn-glycerol-3-phosphate acyltransferase epsilon (Agpat5, Q8CGN6); Phosphatidate cytidylyltransferase 2 (Cds2, Q99L43); Phosphatidate cytidylyltransferase 2 (Cds2, Q6NSU1); CDP-diacylglycerol--glycerol-3-phosphate 3-phosphatidyltransferase, mitochondrial (Pgs1, Q8BHF7); CDP-diacylglycerol--glycerol-3-phosphate 3-phosphatidyltransferase, mitochondrial (Pgs1, Q8R4R7); Phosphatidylglycerophosphatase and protein-tyrosine phosphatase 1 (Ptpmt1, Q66GT5); Phosphatidylglycerophosphatase and protein-tyrosine phosphatase 1 (Ptpmt1, Q9D622); Glycerol-3-phosphate acyltransferase; Cardiolipin synthase

Genes in the diagram:
Gpam, Crls1

Metabolites:
CDP-DG(i-24:0/i-24:0); Coenzyme A; Cytidine monophosphate; Cytidine triphosphate; Decanoyl-CoA; Dihydroxyacetone phosphate; Glycerol 3-phosphate; Hydrogen Ion; Isoeicosanoyl-CoA; LysoPA(10:0/0:0); NAD; NADH; PA(10:0/i-20:0); PG(16:0/16:0); Phosphate; Pyrophosphate; Water

References:
PMID 3027100, PMID 3755721, PMID 3015943, PMID 1721057, PMID 16682971, PMID 16141072